AGORA2 Helicobacter pylori Shi169: Aminosugar metabolism
Organism: Helicobacter pylori Shi169
12 reactions and 17 genes.
Reactions are grouped by the subsystem they have in other AGORA2 strains.

reaction | equation | compartment | EC | gene rule | PMID
Phosphoacetylglucosamine Mutase | N-acetyl-D-glucosamine 6-phosphate(2-) <=> N-Acetyl-D-glucosamine 1-phosphate | cytoplasm | 5.4.2.3 | WP_001172239.1 or HPSH169_RS05730 | -
UDP-N-Acetylglucosamine Diphosphorylase | N-Acetyl-D-glucosamine 1-phosphate + H+ + UTP => Diphosphate + UDP-N-acetyl-alpha-D-glucosamine(2-) | cytoplasm | 2.7.7.23 | 1163741.3.696_5_4.peg | -
UDP-N-acetylglucosamine 2-epimerase | UDP-N-acetyl-alpha-D-glucosamine(2-) <=> UDP-N-acetyl-D-mannosamine | cytoplasm | 5.1.3.14 | HPSH169_RS04210 or WP_000445644.1 | -
UDP-N-acetyl-D-glucosamine 2-epimerase (Hydrolysis) | H2O + UDP-N-acetyl-alpha-D-glucosamine(2-) <=> N-acetyl-D-mannosamine + H+ + UDP | cytoplasm | 3.2.1.183, 5.1.3.14, 5.1.3.7 | HPSH169_RS04210 or WP_000445644.1 | -
N-acetylneuraminate synthase | N-acetyl-D-mannosamine + H2O + Phosphoenolpyruvate => N-acetylneuraminate + phosphate | cytoplasm | 2.5.1.56, 4.1.3.19 | HPSH169_RS04215 or WP_000345617.1 or WP_000655167.1 | -
CMP Sialic Acid Synthase | N-acetylneuraminate + CTP => CMP-N-acetyl-beta-neuraminate(2-) + Diphosphate | cytoplasm | 2.7.7.43 | HPSH169_RS04205 or HPSH169_RS01760 | -
UDP-N-Acetylglucosamine 4-Epimerase | UDP-N-acetyl-alpha-D-glucosamine(2-) <=> UDP-N-acetyl-D-galactosamine(2-) | cytoplasm | 5.1.3.7 | HPSH169_RS05290 or WP_001196133.1 | -
UDP-N-acetylglucosamine acyltransferase | (R)-3-Hydroxytetradecanoyl-[acyl-carrier protein] + UDP-N-acetyl-alpha-D-glucosamine(2-) <=> acyl carrier protein + UDP-3-O-(3-hydroxytetradecanoyl)-N-acetylglucosamine | cytoplasm | 2.3.1.129 | WP_000034075.1 or HPSH169_RS06725 | -
UDP-N-acetylglucosamine 1-carboxyvinyltransferase (EC 2.5.1.7) | Phosphoenolpyruvate + UDP-N-acetyl-alpha-D-glucosamine(2-) <=> phosphate + UDP-N-acetyl-3-O-(1-carboxyvinyl)-D-glucosamine | cytoplasm | 2.5.1.7 | HPSH169_RS03230 or WP_000346514.1 | -
N-Acetylneuraminate 9-Phosphate Pyruvate-Lyase (Pyruvate-Phosphorylating) | N-acetyl-D-mannosamine 6-phosphate(2-) + H2O + Phosphoenolpyruvate => N-Acetylneuraminate 9-phosphate + phosphate | cytoplasm | 2.5.1.57 | WP_000655167.1 | -
UDPglucosamine 4-epimerase | UDP-glucosamine <=> UDP-galactosamine | cytoplasm | - | WP_001196133.1 or HPSH169_RS05290 | -
Glutamine-Fructose-6-Phosphate Transaminase | D-Fructose 6-phosphate + L-glutamine => D-Glucosamine 6-phosphate + L-glutamate | cytoplasm | 2.6.1.16 | 1163741.3.1523.peg | -